AGORA2 Escherichia coli J53: Methane metabolism
Organism: Escherichia coli J53
5 reactions and 6 genes.

- D-arabino-6-Phospho-hex-3-ulose <-> D-Fructose 6-phosphate in the cytosol. 6-phospho-3-hexuloisomerase (EC 5.3.1.27), encoded by WP_001149591.1 or OQE_RS19715.
- alpha,beta-Dihydroxyethyl-ThDP + formaldehyde <-> glycerone + H+ + Thiamine diphosphate in the cytosol. alpha,beta-Dihydroxyethyl-TPP:formaldehyde glycolaldehydetransferase, encoded by WP_000006797.1.
- formaldehyde + D-xylulose 5-phosphate(2-) <-> glycerone + Glyceraldehyde 3-phosphate in the cytosol. D-Xylulose-5-phosphate:formaldehyde glycolaldehydetransferase, encoded by WP_000006797.1.
- hydroxymethylglutathione + NAD+ <-> S-formylglutathionate(1-) + H+ + NADH in the cytosol. formaldehyde dehydrogenase (EC 1.1.1, 1.1.1.284), encoded by WP_000842106.1 or OQE_RS02660.
- S-(hydroxymethyl)glutathione(1-) + NADP+ <-> S-formylglutathionate(1-) + H+ + NADPH in the cytosol. S-(hydroxymethyl)glutathione:NADP+ oxidoreductase (EC 1.1.1.284), encoded by WP_000646173.1 or (OQE_RS02660 or WP_000842106.1).